Reactions with no subsystem in Ruminococcus flavefaciens XPD3002
Subsystem of EMBL GEMs Ruminococcus flavefaciens XPD3002, a genome-scale metabolic model of Ruminococcus flavefaciens XPD3002. It holds 11 reactions and 10 genes.

1. LL-diaminopimelate aminotransferase, EC 2.6.1.83
   LL-2,6-Diaminoheptanedioate + 2-Oxoglutarate → L-Glutamate + H+ + H2O + 2,3,4,5-Tetrahydrodipicolinate  (cytosol)
   Genes: WP_075423688.1

2. Biomass reaction
   0.000215957 10-Formyltetrahydrofolate + 0.497466 L-Alanine + 0.000215957 S-Adenosyl-L-methionine + 0.286451 L-Arginine + 0.233442 L-Asparagine + 0.233442 L-Aspartate + 52.4155 ATP + 0.00504062 Calcium + 0.00504062 Chloride + 0.000557809 CoA + 9.68419e-05 Co2+ + 0.129292 CTP + 0.000686609 Cu2+ + 0.0886878 L-Cysteine + 0.0253397 DATP + 0.0261638 DCTP + 0.0261638 DGTP + 0.0253397 DTTP + 0.000215957 FAD + 0.00650293 Fe2+ + 0.00756142 Fe3+ + 0.254849 L-Glutamine + 0.254849 L-Glutamate + 0.59329 Glycine + 0.208303 GTP + 47.0666 H2O + 0.0917461 L-Histidine + 0.281354 L-Isoleucine + 0.189029 Potassium + 0.436303 L-Leucine + 0.332324 L-Lysine + 0.148832 L-Methionine + 0.00840103 Magnesium + 0.000215957 5,10-Methylenetetrahydrofolate + 0.000669178 Mn2+ + 9.68419e-05 Menaquinol 8 + 0.00177318 NAD+ + 0.000432883 NADP+ + 0.179414 L-Phenylalanine + 0.214074 L-Proline + 0.000215957 Pyridoxal 5'-phosphate + 0.000215957 Riboflavin + 0.208977 L-Serine + 0.004201 Sulfate + 0.000215957 5,6,7,8-Tetrahydrofolate + 0.000215957 Thiamine diphosphate + 0.245675 L-Threonine + 0.0550478 L-Tryptophan + 0.133541 L-Tyrosine + 0.0968419 Undecaprenyl-diphospho-N-acetylmuramoyl-(N-acetylglucosamine)-L-ala-D-glu-meso-2,6-diaminopimeloyl-D-ala-D-ala + 0.139553 UTP + 0.409798 L-Valine + 0.000330231 Zinc → 52.2462 ADP + 52.2462 H+ + 52.242 Phosphate + 0.749462 Diphosphate  (cytosol)

3. Glutathione peroxidase
   Oxidized glutathione + 2 H2O ⇌ 2 Reduced glutathione + Hydrogen peroxide  (extracellular space)
   Genes: WP_075423234.1

4. Acetohydroxy acid isomeroreductase, EC 1.1.1.86
   (S)-2-Acetolactate + H+ + NADPH → (R)-2,3-Dihydroxy-3-methylbutanoate + NADP+  (cytosol)
   Genes: WP_075425033.1

5. KDOCT, EC 2.7.7.38
   CTP + 3-Deoxy-D-manno-2-octulosonate → CMP-3-deoxy-D-manno-octulosonate + Diphosphate  (cytosol)

6. Phosphoglycerate mutase, EC 5.4.2.12
   3-Phospho-D-glycerate ⇌ D-Glycerate 2-phosphate  (cytosol)
   Genes: WP_075423742.1

7. SCYSSL
   2 Reduced glutathione + S-Sulfo-L-cysteine ⇌ L-Cysteine + Oxidized glutathione + H+ + Sulfite  (cytosol)

8. Cysteine lyase (nadph)
   L-Cysteine + H+ + NADPH → L-Alanine + Hydrogen sulfide + NADP+  (cytosol)
   Genes: WP_075423213.1

9. Ferredoxin : nadp reductase
   H+ + NADH + 2 NADP+ + Ferredoxin (reduced form 4:2) → NAD+ + 2 NADPH + Ferredoxin (oxidized form 4:2)  (cytosol)
   Genes: WP_075423329.1

10. Pyruvate synthase
   CoA + Pyruvate + Ferredoxin (oxidized form 4:2) ⇌ Acetyl-CoA + CO2 + H+ + Ferredoxin (reduced form 4:2)  (cytosol)
   Genes: WP_075425633.1

11. Nitrogenase
   16 ATP + 16 H2O + 4 Ferredoxin (reduced form 4:2) + Nitrogen → 16 ADP + 6 H+ + H2 + 2 Ammonium + 16 Phosphate + 4 Ferredoxin (oxidized form 4:2)  (cytosol)
   Genes: WP_075423703.1 and WP_075423704.1 and WP_075423707.1